Purine catabolism in Salmonella enterica subsp enterica serovar Agona str 26 F 98
Subsystem of AGORA2 Salmonella enterica subsp enterica serovar Agona str 26 F 98, a genome-scale metabolic model of Salmonella enterica subsp enterica serovar Agona str 26 F 98, version 2.01. It holds 17 reactions and 23 genes.

- 5-amino-1-(5-phospho-D-ribosyl)imidazole-4-carboxylate + proton → 5-amino-1-(5-phospho-D-ribosyl)imidazole + Carbon dioxide in the cytosol. 5aizc decarboxylase (EC 4.1.1.21), encoded by (SA26_RS14150 and SA26_RS14155) or SA26_RS14150 or SA26_RS14155. MetaNetX MNXR81638.
- 5-Hydroxyisourate + Water ⇌ 5-Hydroxy-2-oxo-4-ureido-2,5-dihydro-1H-imidazole-5-carboxylate + proton in the cytosol. 5-Hydroxyisourate amidohydrolase, encoded by SA26_RS10170 or WP_000459942.1 or WP_000126601.1.
- Adenosine + Water + proton → Inosine + Ammonium in the cytosol. Adenosine Deaminase (EC 3.5.4.4), encoded by WP_000565565.1 or SA26_RS19150. Rhea 24411; KEGG R01560; MetaNetX MNXR95432.
- Inosine + hydrogenphosphate ⇌ Hypoxanthine + alpha-D-Ribose 1-phosphate in the cytosol. Purine-Nucleoside Phosphorylase (Inosine) (EC 2.4.2.1, 2.4.2.15), encoded by SA26_RS23485 or SA26_RS26950 or (WP_001119748.1 or WP_000224864.1). Rhea 27649; KEGG R01863; MetaNetX MNXR103347.
- Deoxyinosine + hydrogenphosphate ⇌ 2-Deoxy-D-ribose 1-phosphate + Hypoxanthine in the cytosol. Purine-Nucleoside Phosphorylase (Deoxyinosine) (EC 2.4.2.1, 2.4.2.4), encoded by SA26_RS23485 or SA26_RS26950 or (WP_000224864.1 or WP_001119748.1). Rhea 27753; KEGG R02748; MetaNetX MNXR103348.
- 2-deoxyadenosine + hydrogenphosphate ⇌ 2-Deoxy-D-ribose 1-phosphate + Adenine in the cytosol. Purine-Nucleoside Phosphorylase (Deoxyadenosine) (EC 2.4.2.1), encoded by SA26_RS23485 or SA26_RS26950 or (WP_001119748.1 or WP_000224864.1). Rhea 27745; KEGG R02557; MetaNetX MNXR103344.
- Deoxyguanosine + hydrogenphosphate ⇌ 2-Deoxy-D-ribose 1-phosphate + Guanine in the cytosol. Purine-Nucleoside Phosphorylase (Deoxyguanosine) (EC 2.4.2.1, 2.4.2.4), encoded by SA26_RS23485 or SA26_RS26950 or (WP_000224864.1 or WP_001119748.1). Rhea 27741; KEGG R01969; MetaNetX MNXR103346.
- Guanine + Water + proton → Ammonium + Xanthine in the cytosol. Guanine Deaminase (EC 3.5.4.3), encoded by WP_000565565.1 or SA26_RS19150. Rhea 14668; KEGG R01676; MetaNetX MNXR100464.
- Diphosphate + Xanthosine 5-phosphate ⇌ 5-Phospho-alpha-D-ribose 1-diphosphate + Xanthine in the cytosol. Xanthine phosphoribosyltransferase, reversible (EC 2.4.2.22, 2.4.2.8), encoded by SA26_RS08565 or SA26_RS25675 or WP_001292018.1. MetaNetX MNXR70076.
- Guanosine + hydrogenphosphate ⇌ Guanine + alpha-D-Ribose 1-phosphate in the cytosol. Purine-Nucleoside Phosphorylase (Guanosine) (EC 2.4.2.1, 2.4.2.15), encoded by SA26_RS23485 or SA26_RS26950 or (WP_001119748.1 or WP_000224864.1). Rhea 13236; KEGG R02147; MetaNetX MNXR103345.
- Nebularine + hydrogenphosphate ⇌ Purine + alpha-D-Ribose 1-phosphate in the cytosol. Purine nucleoside:orthophosphate ribosyltransferase, encoded by WP_000224864.1 or WP_001119748.1.
- Adenosine + Water → Adenine + D-ribose in the cytosol. adenosine hydrolase (EC 3.2.2.8), encoded by SA26_RS23870. MetaNetX MNXR68287.
- Allantoin + Water → allantoate + proton in the cytosol. allantoinase (EC 3.5.2.5), encoded by SA26_RS14100. MetaNetX MNXR81659.
- allantoate + Water ⇌ (-)-Ureidoglycolate + Urea in the cytosol. Allantoate amidinohydrolase (EC 3.5.3.4), encoded by WP_000195681.1. MetaNetX MNXR665.
- Nicotinamide adenine dinucleotide + (-)-Ureidoglycolate → proton + Nicotinamide adenine dinucleotide - reduced + Oxalureate in the cytosol. ureidoglycolate dehydrogenase (EC 1.1.1.154), encoded by (WP_000104231.1 or WP_000703929.1 or SA26_RS14125) or (WP_000104231.1 or WP_000703929.1 or SA26_RS14125). MetaNetX MNXR5296.
- Nicotinamide adenine dinucleotide phosphate + (-)-Ureidoglycolate ⇌ proton + Nicotinamide adenine dinucleotide phosphate - reduced + Oxalureate in the cytosol. (S)-urdglyc[c]:nad[c]P+ oxidoreductase (EC 1.1.1.154), encoded by (SA26_RS14125 or WP_000703929.1 or WP_000104231.1) or (WP_000703929.1 or SA26_RS14125 or WP_000104231.1). MetaNetX MNXR6856.
- Water + IMP → Inosine + hydrogenphosphate in the cytosol. 5-Nucleotidase (IMP) (EC 3.1.3.5, 3.1.3.99), encoded by SA26_RS12090 or SA26_RS13960 or SA26_RS23790. Rhea 27721; KEGG R01126; MetaNetX MNXR102030.

Genes: SA26_RS14150, SA26_RS14155, SA26_RS10170, WP_000459942.1, WP_000126601.1, WP_000565565.1, SA26_RS19150, SA26_RS23870, WP_000195681.1, SA26_RS14100, SA26_RS12090, SA26_RS13960, SA26_RS23790, WP_000224864.1, WP_001119748.1, SA26_RS23485, SA26_RS26950, WP_000104231.1, WP_000703929.1, SA26_RS14125, SA26_RS08565, SA26_RS25675, WP_001292018.1